One subsystem of Treg_SpecificModel_matlab (HelikarLab/COMO), a genome-scale metabolic model of Homo sapiens: 12 reactions.

1. Binding of betaglucans with glycocholate in the intestinal lumen, reducing serum cholsterol levels.
   Beta-Glucans + Glycocholate => Beta Glucan-Glycocholate Complex  (extracellular)
   Evidence: PMID 18302966
   Note: oxidized beta glucan forms binds the bile acids more effectively. beta glucan binds bile acids and leads to enhanced excretion, there by the 7-alpha hydroxylase pathway is activated laeding to increased cholesterol catabolism for synthesis of more bile acids (regulates cholesterol metabolism). however the decreased serum cholesterol levels are brought about by many other cumulative effects (water unstirred action of dieatary fibres, glycemic role etc) (PMID: 18302966, Gunness P, Gidley MJ. (2010). Food & Function 1: 149-55).

2. Binding of betaglucans with taurocholate in the intestinal lumen, reducing serum cholsterol levels.
   Beta-Glucans + Taurocholic acid => Beta Glucan-Taurocholic Acid Complex  (extracellular)
   Evidence: PMID 18302966
   Note: oxidized beta glucan forms binds the bile acids more effectively. beta glucan binds bile acids and leads to enhanced excretion, there by the 7-alpha hydroxylase pathway is activated laeding to increased cholesterol catabolism for synthesis of more bile acids (regulates cholesterol metabolism). however the decreased serum cholesterol levels are brought about by many other cumulative effects (water unstirred action of dieatary fibres, glycemic role etc) (PMID: 18302966, Gunness P, Gidley MJ. (2010). Food & Function 1: 149-55).

3. Binding of betaglucans with taurodeoxycholate in the intestinal lumen, reducing serum cholsterol levels.
   Beta-Glucans + Taurodeoxycholic Acid => Beta Glucan-Taurodeoxycholic Acid Complex  (extracellular)
   Evidence: PMID 18302966
   Note: oxidized beta glucan forms binds the bile acids more effectively. beta glucan binds bile acids and leads to enhanced excretion, there by the 7-alpha hydroxylase pathway is activated laeding to increased cholesterol catabolism for synthesis of more bile acids (regulates cholesterol metabolism). however the decreased serum cholesterol levels are brought about by many other cumulative effects (water unstirred action of dieatary fibres, glycemic role etc) (PMID: 18302966, Gunness P, Gidley MJ. (2010). Food & Function 1: 149-55).

4. Binding of guar gums with deoxyxholic acid in the intestinal lumen, reducing serum cholsterol levels.
   Deoxycholate + Gums => Guar Gum-Deoxyxholic Acid Complex  (extracellular)
   Evidence: PMID 18302966
   Note: guar gum binds bile acids and leads to enhanced excretion, there by the 7-alpha hydroxylase pathway is activated laeding to increased cholesterol catabolism for synthesis of more bile acids (regulates cholesterol metabolism). however the decreased serum cholesterol levels are brought about by many other cumulative effects (water unstirred action of dieatary fibres, glycemic role etc) (PMID: 18302966, Gunness P, Gidley MJ. (2010). Food & Function 1: 149-55).

5. Binding of guar gums with glycocholate in the intestinal lumen, reducing serum cholsterol levels.
   Glycocholate + Gums => Guar Gum-Glycocholate Complex  (extracellular)
   Evidence: PMID 18302966
   Note: guar gum binds bile acids and leads to enhanced excretion, there by the 7-alpha hydroxylase pathway is activated laeding to increased cholesterol catabolism for synthesis of more bile acids (regulates cholesterol metabolism). however the decreased serum cholesterol levels are brought about by many other cumulative effects (water unstirred action of dieatary fibres, glycemic role etc) (PMID: 18302966, Gunness P, Gidley MJ. (2010). Food & Function 1: 149-55).

6. Binding of guar gums with taurocholate in the intestinal lumen, reducing serum cholsterol levels.
   Gums + Taurocholic acid => Guar Gum-Taurocholic Acid Complex  (extracellular)
   Evidence: PMID 18302966
   Note: guar gum binds bile acids and leads to enhanced excretion, there by the 7-alpha hydroxylase pathway is activated laeding to increased cholesterol catabolism for synthesis of more bile acids (regulates cholesterol metabolism). however the decreased serum cholesterol levels are brought about by many other cumulative effects (water unstirred action of dieatary fibres, glycemic role etc) (PMID: 18302966, Gunness P, Gidley MJ. (2010). Food & Function 1: 149-55).

7. Binding of pectins with deoxycholic acid in the intestinal lumen, reducing serum cholsterol levels.
   Deoxycholate + H+ + Pectin => Pectin-Deoxycholic Acid Complex  (extracellular)
   Evidence: PMID 18302966
   Note: pectin binds bile acids and leads to enhanced excretion, there by the 7-alpha hydroxylase pathway is activated laeding to increased cholesterol catabolism for synthesis of more bile acids (regulates cholesterol metabolism). however the decreased serum cholesterol levels are brought about by many other cumulative effects (water unstirred action of dieatary fibres, glycemic role etc) (PMID: 18302966, Gunness P, Gidley MJ. (2010). Food & Function 1: 149-55). pectin also binds more effeciently cholic acid.  one proton added to reactants for elemental balancing.

8. Binding of pectins with glycocholate in the intestinal lumen, reducing serum cholsterol levels.
   Glycocholate + H+ + Pectin => Pectin-Glycocholate Complex  (extracellular)
   Evidence: PMID 18302966
   Note: pectin binds bile acids and leads to enhanced excretion, there by the 7-alpha hydroxylase pathway is activated laeding to increased cholesterol catabolism for synthesis of more bile acids (regulates cholesterol metabolism). however the decreased serum cholesterol levels are brought about by many other cumulative effects (water unstirred action of dieatary fibres, glycemic role etc) (PMID: 18302966, Gunness P, Gidley MJ. (2010). Food & Function 1: 149-55). pectin also binds more effeciently cholic acid. one proton added to reactants for elemental balancing.

9. Binding of pectins with taurocholate in the intestinal lumen, reducing serum cholsterol levels.
   H+ + Pectin + Taurocholic acid => Pectin-Taurocholic Acid Complex  (extracellular)
   Evidence: PMID 18302966
   Note: pectin binds bile acids and leads to enhanced excretion, there by the 7-alpha hydroxylase pathway is activated laeding to increased cholesterol catabolism for synthesis of more bile acids (regulates cholesterol metabolism). however the decreased serum cholesterol levels are brought about by many other cumulative effects (water unstirred action of dieatary fibres, glycemic role etc) (PMID: 18302966, Gunness P, Gidley MJ. (2010). Food & Function 1: 149-55). pectin also binds more effeciently cholic acid. one proton added to reactants for elemental balancing.

10. Binding of psyllium with glycocholate in the intestinal lumen, reducing serum cholsterol levels.
   Glycocholate + Psyllium => Psillium-Glycocholic Acid Complex  (extracellular)
   Evidence: PMID 18302966
   Note: psyllium consists of two parts- arabinoxylan, which is a hemi-cellulose and beta-sitosterol. Psyllium binds bile acids and leads to enhanced excretion, there by the 7-alpha hydroxylase pathway is activated laeding to increased cholesterol catabolism for synthesis of more bile acids (regulates cholesterol metabolism). however the decreased serum cholesterol levels are brought about by many other cumulative effects (water unstirred action of dieatary fibres, glycemic role etc) (PMID: 18302966, Gunness P, Gidley MJ. (2010). Food & Function 1: 149-55).

11. Binding of psyllium with taurocholate in the intestinal lumen, reducing serum cholsterol levels.
   Psyllium + Taurocholic acid => Psyllium-Taurocholic Acid Complex  (extracellular)
   Evidence: PMID 18302966
   Note: psyllium consists of two parts- arabinoxylan, which is a hemi-cellulose and beta-sitosterol. Psyllium binds bile acids and leads to enhanced excretion, there by the 7-alpha hydroxylase pathway is activated laeding to increased cholesterol catabolism for synthesis of more bile acids (regulates cholesterol metabolism). however the decreased serum cholesterol levels are brought about by many other cumulative effects (water unstirred action of dieatary fibres, glycemic role etc) (PMID: 18302966, Gunness P, Gidley MJ. (2010). Food & Function 1: 149-55).

12. Binding of psyllium with taurodeoxycholate in the intestinal lumen, reducing serum cholsterol levels.
   Psyllium + Taurodeoxycholic Acid => Psyllium-Taurodeoxycholic Acid Complex  (extracellular)
   Evidence: PMID 18302966
   Note: psyllium consists of two parts- arabinoxylan, which is a hemi-cellulose and beta-sitosterol. Psyllium binds bile acids and leads to enhanced excretion, there by the 7-alpha hydroxylase pathway is activated laeding to increased cholesterol catabolism for synthesis of more bile acids (regulates cholesterol metabolism). however the decreased serum cholesterol levels are brought about by many other cumulative effects (water unstirred action of dieatary fibres, glycemic role etc) (PMID: 18302966, Gunness P, Gidley MJ. (2010). Food & Function 1: 149-55). Deoxycholic acid is a secondary bile salt for

Subsystem: Dietary fiber binding